# Cardiolipin Biosynthesis CL(18:2(9Z,12Z)/20:4(5Z,8Z,11Z,14Z)/16:0/20:2(11Z,14Z)) (SMP0335497)

Organism: Mus musculus
Category: Metabolite Pathway / Metabolic

## Description
Cardiolipin (CL) is an important component of the inner mitochondrial membrane where it constitutes about 20% of the total lipid composition. It is essential for the optimal function of numerous enzymes that are involved in mitochondrial energy metabolism (Wikipedia). Cardiolipin biosynthesis occurs mainly in the mitochondria, but there also exists an alternative synthesis route for CDP-diacylglycerol that takes place in the endoplasmic reticulum. This second route may supplement this pathway. All membrane-localized enzymes are coloured dark green in the image. First, dihydroxyacetone phosphate (or glycerone phosphate) from glycolysis is used by the cytosolic enzyme glycerol-3-phosphate dehydrogenase [NAD(+)] to synthesize sn-glycerol 3-phosphate. Second, the mitochondrial outer membrane enzyme glycerol-3-phosphate acyltransferase esterifies an acyl-group to the sn-1 position of sn-glycerol 3-phosphate to form 1-acyl-sn-glycerol 3-phosphate (lysophosphatidic acid or LPA). Third, the enzyme 1-acyl-sn-glycerol-3-phosphate acyltransferase converts LPA into phosphatidic acid (PA or 1,2-diacyl-sn-glycerol 3-phosphate) by esterifying an acyl-group to the sn-2 position of the glycerol backbone. PA is then transferred to the inner mitochondrial membrane to continue cardiolipin synthesis. Fourth, magnesium-dependent phosphatidate cytidylyltransferase catalyzes the conversion of PA into CDP-diacylglycerol. Fifth, CDP-diacylglycerol--glycerol-3-phosphate 3-phosphatidyltransferase synthesizes phosphatidylglycerophosphate (PGP). Sixth, phosphatidylglycerophosphatase and protein-tyrosine phosphatase dephosphorylates PGP to form phosphatidylglycerol (PG). Last, cardiolipin synthase catalyzes the synthesis of cardiolipin by transferring a phosphatidyl group from a second CDP-diacylglycerol to PG. It requires a divalent metal cation cofactor.

## Reactions among these elements
1. Dihydroxyacetone phosphate + NADH => Glycerol 3-phosphate + NAD; catalysed by Glycerol-3-phosphate dehydrogenase [NAD(+)], cytoplasmic (Gpd1)
2. Linoleoyl-CoA + Glycerol 3-phosphate => Coenzyme A + LysoPA(18:2(9Z,12Z)/0:0); catalysed by Glycerol-3-phosphate acyltransferase (Gpam), glycerol-3-phosphate acyltransferase
3. LysoPA(18:2(9Z,12Z)/0:0) + Arachidonyl-CoA => PA(18:2(9Z,12Z)/20:4(5Z,8Z,11Z,14Z)) + Coenzyme A; catalysed by 1-Acyl-sn-glycerol-3-phosphate acyltransferase epsilon (Agpat5)
4. Cytidine triphosphate + PA(18:2(9Z,12Z)/20:4(5Z,8Z,11Z,14Z)) => Pyrophosphate + CDP-DG(18:2(9Z,12Z)/20:4(5Z,8Z,11Z,14Z)); catalysed by Phosphatidate cytidylyltransferase 2 (Cds2)
5. CDP-DG(18:2(9Z,12Z)/20:4(5Z,8Z,11Z,14Z)) + Glycerol 3-phosphate => PGP(18:2(9Z,12Z)/20:4(5Z,8Z,11Z,14Z)) + Cytidine monophosphate; catalysed by CDP-diacylglycerol--glycerol-3-phosphate 3-phosphatidyltransferase, mitochondrial (Pgs1)

## Proteins
Glycerol-3-phosphate dehydrogenase [NAD(+)], cytoplasmic (Gpd1, P13707); Glycerol-3-phosphate dehydrogenase [NAD(+)], cytoplasmic (Gpd1, Q5DTS5); 1-Acyl-sn-glycerol-3-phosphate acyltransferase epsilon (Agpat5, Q9D1E8); 1-acyl-sn-glycerol-3-phosphate acyltransferase epsilon (Agpat5, Q8CGN6); Phosphatidate cytidylyltransferase 2 (Cds2, Q99L43); Phosphatidate cytidylyltransferase 2 (Cds2, Q6NSU1); CDP-diacylglycerol--glycerol-3-phosphate 3-phosphatidyltransferase, mitochondrial (Pgs1, Q8BHF7); CDP-diacylglycerol--glycerol-3-phosphate 3-phosphatidyltransferase, mitochondrial (Pgs1, Q8R4R7); Phosphatidylglycerophosphatase and protein-tyrosine phosphatase 1 (Ptpmt1, Q66GT5); Phosphatidylglycerophosphatase and protein-tyrosine phosphatase 1 (Ptpmt1, Q9D622); Glycerol-3-phosphate acyltransferase; Cardiolipin synthase

## Genes in the diagram
Gpam, Crls1

## Metabolites
Arachidonyl-CoA; CDP-DG(18:2(9Z,12Z)/20:4(5Z,8Z,11Z,14Z)); Coenzyme A; Cytidine monophosphate; Cytidine triphosphate; Dihydroxyacetone phosphate; Glycerol 3-phosphate; Hydrogen Ion; Linoleoyl-CoA; LysoPA(18:2(9Z,12Z)/0:0); NAD; NADH; PA(18:2(9Z,12Z)/20:4(5Z,8Z,11Z,14Z)); PG(16:0/16:0); PGP(18:2(9Z,12Z)/20:4(5Z,8Z,11Z,14Z)); Phosphate; Pyrophosphate; Water

## References
PMID 3027100, PMID 3755721, PMID 3015943, PMID 1721057, PMID 16682971, PMID 16141072